Glycerophospholipid metabolism in an organism or community that the file does not name
Subsystem of SRR9205996.asm1 (Gibbons-Lab/2021_microbiome_course_data), a genome-scale metabolic model of an organism or community that the file does not name. It holds 110 reactions and 12 genes.
The model file names no subsystems; reactions are grouped by the subsystem or pathway that their identifiers have in BiGG, VMH, KEGG or MetaCyc, so a group may be only a fragment of its pathway.

reaction | equation | compartment | EC | gene rule | PMID
2 acyl acyl carrier protein glycerophospho glycerol acyltransferase  n C160 | 2-Acyl-sn-glycero-3-phosphoglycerol (n-C16:1) + Cis-hexadec-9-enoyl-[acyl-carrier protein] (n-C16:1) → Acyl carrier protein + Phosphatidylglycerol (dihexadec-9-enoyl, n-C16:1) | cytosol | - | k141_15_256 | -
2 acyl acyl carrier protein glycerophospho glycerol acyltransferase  n C160 | 2-Acyl-sn-glycero-3-phosphoethanolamine (n-C16:1) + Cis-hexadec-9-enoyl-[acyl-carrier protein] (n-C16:1) → Acyl carrier protein + Phosphatidylethanolamine (dihexadec-9enoyl, n-C16:1) | cytosol | - | k141_15_256 | -
2-acyl-glycerophospho-ethanolamine acyltransferase (n-C14:0) | 2-Acyl-sn-glycero-3-phosphoethanolamine (n-C14:0) + ATP + Tetradecanoate (n-C14:0) → AMP + Phosphatidylethanolamine (ditetradecanoyl, n-C14:0) + Diphosphate | cytosol | - | k141_34_3 | -
2-acyl-glycerophospho-ethanolamine acyltransferase (n-C16:0) | 2-Acyl-sn-glycero-3-phosphoethanolamine (n-C16:0) + ATP + Hexadecanoate (n-C16:0) → AMP + Phosphatidylethanolamine (dihexadecanoyl, n-C16:0) + Diphosphate | cytosol | 2.3.1.40 | k141_34_3 | -
2-acyl-glycerophospho-ethanolamine acyltransferase (n-C18:0) | 2-Acyl-sn-glycero-3-phosphoethanolamine (n-C18:0) + ATP + Octadecanoate (n-C18:0) → AMP + Phosphatidylethanolamine (dioctadecanoyl, n-C18:0) + Diphosphate | cytosol | 2.3.1.40 | k141_34_3 | -
2-acyl-glycerophospho-ethanolamine acyltransferase (n-C18:1) | 2-Acyl-sn-glycero-3-phosphoethanolamine (n-C18:1) + ATP + Octadecenoate (n-C18:1) → AMP + Phosphatidylethanolamine (dioctadec-11-enoyl, n-C18:1) + Diphosphate | cytosol | - | k141_34_3 | -
2-acyl-glycerophospho-glycerol acyltransferase (n-C14:0) | 2-Acyl-sn-glycero-3-phosphoglycerol (n-C14:0) + ATP + Tetradecanoate (n-C14:0) → AMP + Phosphatidylglycerol (ditetradecanoyl, n-C14:0) + Diphosphate | cytosol | - | k141_34_3 | -
2-acyl-glycerophospho-glycerol acyltransferase (n-C16:0) | 2-Acyl-sn-glycero-3-phosphoglycerol (n-C16:0) + ATP + Hexadecanoate (n-C16:0) → AMP + Phosphatidylglycerol (dihexadecanoyl, n-C16:0) + Diphosphate | cytosol | - | k141_34_3 | -
Cardiolipin synthase (n-C16:0) | 2 Phosphatidylglycerol (dihexadecanoyl, n-C16:0) ⇌ Cardiolipin (tetrahexadecanoyl, n-C16:0) + Glycerol | cytosol | - | k141_21_35 | -
2-acyl-glycerophospho-glycerol acyltransferase (n-C18:0) | 2-Acyl-sn-glycero-3-phosphoglycerol (n-C18:0) + ATP + Octadecanoate (n-C18:0) → AMP + Phosphatidylglycerol (dioctadecanoyl, n-C18:0) + Diphosphate | cytosol | - | k141_34_3 | -
2-acyl-glycerophospho-glycerol acyltransferase (n-C18:1) | 2-Acyl-sn-glycero-3-phosphoglycerol (n-C18:1) + ATP + Octadecenoate (n-C18:1) → AMP + Phosphatidylglycerol (dioctadec-11-enoyl, n-C18:1) + Diphosphate | cytosol | - | k141_34_3 | -
Acyl-(acyl carrier protein):phosphate acyltransferase (C12:0) | Dodecanoyl-ACP (n-C12:0ACP) + H+ + Phosphate → Acyl carrier protein + Dodecanoly-phosphate (n-C12:0) | cytosol | - | k141_15_320 or k141_40_61 | -
Acyl-phosphate:glycerol-3-phosphate acyltransferase (C12:0) | Dodecanoly-phosphate (n-C12:0) + Glycerol 3-phosphate → 1-dodecanoyl-sn-glycerol 3-phosphate + H+ + Phosphate | cytosol | - | k141_10_227 | -
1-tetradecanoyl-sn-glycerol 3-phosphate O-acyltransferase (n-C12:0) | 1-dodecanoyl-sn-glycerol 3-phosphate + Dodecanoyl-ACP (n-C12:0ACP) → Acyl carrier protein + 1,2-didodecanoyl-sn-glycerol 3-phosphate | cytosol | 2.3.1.51 | k141_10_12 | -
CDP-diacylglycerol synthetase (n-C12:0) | CTP + H+ + 1,2-didodecanoyl-sn-glycerol 3-phosphate → CDP-1,2-didodecanoylglycerol + Diphosphate | cytosol | 2.7.7.41 | k141_10_179 | -
Phosphatidylglycerol synthase (n-C12:0) | CDP-1,2-didodecanoylglycerol + Glycerol 3-phosphate → CMP + H+ + Phosphatidylglycerophosphate (didodecanoyl, n-C12:0) | cytosol | 2.7.8.5 | k141_39_43 | -
Phosphatidylserine syntase (n-C12:0) | CDP-1,2-didodecanoylglycerol + L-Serine → CMP + H+ + Phosphatidylserine (didodecanoyl, n-C12:0) | cytosol | 2.7.8.8 | k141_17_56 | -
Phosphatidylserine decarboxylase (n-C12:0) | H+ + Phosphatidylserine (didodecanoyl, n-C12:0) → CO2 + Phosphatidylethanolamine (didodecanoyl, n-C12:0) | cytosol | 4.1.1.65 | k141_34_69 | -
Acyl-(acyl carrier protein):phosphate acyltransferase (C14:1) | H+ + Phosphate + Cis-tetradec-7-enoyl-[acyl-carrier protein] (n-C14:1) → Acyl carrier protein + Tetradecanoyl-phosphate (n-C14:1) | cytosol | - | k141_15_320 or k141_40_61 | -
Acyl-phosphate:glycerol-3-phosphate acyltransferase (C14:1) | Glycerol 3-phosphate + Tetradecanoyl-phosphate (n-C14:1) → 1-tetradec-7-enoyl-sn-glycerol 3-phosphate + H+ + Phosphate | cytosol | - | k141_10_227 | -
1-tetradec-7-enoyl-sn-glycerol 3-phosphate O-acyltransferase (n-C14:1) | 1-tetradec-7-enoyl-sn-glycerol 3-phosphate + Cis-tetradec-7-enoyl-[acyl-carrier protein] (n-C14:1) → Acyl carrier protein + 1,2-ditetradec-7-enoyl-sn-glycerol 3-phosphate | cytosol | 2.3.1.51 | - | -
CDP-diacylglycerol synthetase (n-C14:1) | CTP + H+ + 1,2-ditetradec-7-enoyl-sn-glycerol 3-phosphate → CDP-1,2-ditetradec-7-enoylglycerol + Diphosphate | cytosol | 2.7.7.41 | - | -
Phosphatidylglycerol synthase (n-C14:1) | CDP-1,2-ditetradec-7-enoylglycerol + Glycerol 3-phosphate → CMP + H+ + Phosphatidylglycerophosphate (ditetradec-7-enoyl, n-C14:1) | cytosol | - | k141_39_43 | -
Phosphatidylserine syntase (n-C14:1) | CDP-1,2-ditetradec-7-enoylglycerol + L-Serine → CMP + H+ + Phosphatidylserine (ditetradec-7-enoyl, n-C14:1) | cytosol | - | k141_17_56 | -
Phosphatidylserine decarboxylase (n-C14:1) | H+ + Phosphatidylserine (ditetradec-7-enoyl, n-C14:1) → CO2 + Phosphatidylethanolamine (ditetradec-7-enoyl, n-C14:1) | cytosol | - | k141_34_69 | -
Acyl-(acyl carrier protein):phosphate acyltransferase (C16:1) | H+ + Cis-hexadec-9-enoyl-[acyl-carrier protein] (n-C16:1) + Phosphate → Acyl carrier protein + Hexadecanoyl-phosphate (n-C16:1) | cytosol | - | k141_15_320 or k141_40_61 | -
Acyl-phosphate:glycerol-3-phosphate acyltransferase (C16:1) | Glycerol 3-phosphate + Hexadecanoyl-phosphate (n-C16:1) → 1-hexadec-9-enoyl-sn-glycerol 3-phosphate + H+ + Phosphate | cytosol | - | k141_10_227 | -
1-hexadec-7-enoyl-sn-glycerol 3-phosphate O-acyltransferase (n-C16:1) | 1-hexadec-9-enoyl-sn-glycerol 3-phosphate + Cis-hexadec-9-enoyl-[acyl-carrier protein] (n-C16:1) → Acyl carrier protein + 1,2-dihexadec-9-enoyl-sn-glycerol 3-phosphate | cytosol | 2.3.1.51 | k141_10_12 | -
CDP-diacylglycerol synthetase (n-C16:1) | CTP + H+ + 1,2-dihexadec-9-enoyl-sn-glycerol 3-phosphate → CDP-1,2-dihexadec-9-enoylglycerol + Diphosphate | cytosol | 2.7.7.41 | k141_10_179 | -
Phosphatidylglycerol synthase (n-C16:1) | CDP-1,2-dihexadec-9-enoylglycerol + Glycerol 3-phosphate → CMP + H+ + Phosphatidylglycerophosphate (dihexadec-9-enoyl, n-C16:1) | cytosol | 2.7.8.5 | k141_39_43 | -
Phosphatidylserine syntase (n-C16:1) | CDP-1,2-dihexadec-9-enoylglycerol + L-Serine → CMP + H+ + Phosphatidylserine (dihexadec-9-enoyl, n-C16:1) | cytosol | 2.7.8.8 | k141_17_56 | -
Phosphatidylserine decarboxylase (n-C16:1) | H+ + Phosphatidylserine (dihexadec-9-enoyl, n-C16:1) → CO2 + Phosphatidylethanolamine (dihexadec-9enoyl, n-C16:1) | cytosol | 4.1.1.65 | k141_34_69 | -
Diacylglycerol kinase (n-C12:0) | 1,2-Diacyl-sn-glycerol (didodecanoyl, n-C12:0) + ATP → ADP + H+ + 1,2-didodecanoyl-sn-glycerol 3-phosphate | cytosol | - | - | -
Diacylglycerol kinase (n-C14:0) | 1,2-Diacyl-sn-glycerol (ditetradecanoyl, n-C14:0) + ATP → ADP + H+ + 1,2-ditetradecanoyl-sn-glycerol 3-phosphate | cytosol | - | - | -
CDP-diacylglycerol synthetase (n-C14:0) | CTP + H+ + 1,2-ditetradecanoyl-sn-glycerol 3-phosphate → CDP-1,2-ditetradecanoylglycerol + Diphosphate | cytosol | 2.7.7.41 | k141_10_179 | -
Phosphatidylglycerol synthase (n-C14:0) | CDP-1,2-ditetradecanoylglycerol + Glycerol 3-phosphate → CMP + H+ + Phosphatidylglycerophosphate (ditetradecanoyl, n-C14:0) | cytosol | - | k141_39_43 | -
Diacylglycerol kinase (n-C14:1) | 1,2-Diacyl-sn-glycerol (ditetradec-7-enoyl, n-C14:1) + ATP → ADP + H+ + 1,2-ditetradec-7-enoyl-sn-glycerol 3-phosphate | cytosol | - | - | -
Diacylglycerol kinase (n-C16:0) | 1,2-Diacyl-sn-glycerol (dihexadecanoyl, n-C16:0) + ATP → ADP + H+ + 1,2-dihexadecanoyl-sn-glycerol 3-phosphate | cytosol | 2.7.1.107 | - | -
CDP-diacylglycerol synthetase (n-C16:0) | CTP + H+ + 1,2-dihexadecanoyl-sn-glycerol 3-phosphate → CDP-1,2-dihexadecanoylglycerol + Diphosphate | cytosol | 2.7.7.41 | k141_10_179 | -
Phosphatidylglycerol synthase (n-C16:0) | CDP-1,2-dihexadecanoylglycerol + Glycerol 3-phosphate → CMP + H+ + Phosphatidylglycerophosphate (dihexadecanoyl, n-C16:0) | cytosol | 2.7.8.5 | k141_39_43 | -
Diacylglycerol kinase (n-C16:1) | 1,2-Diacyl-sn-glycerol (dihexadec-9-enoyl, n-C16:1) + ATP → ADP + H+ + 1,2-dihexadec-9-enoyl-sn-glycerol 3-phosphate | cytosol | - | - | -
Diacylglycerol kinase (n-C18:0) | 1,2-Diacyl-sn-glycerol (dioctadecanoyl, n-C18:0) + ATP → ADP + H+ + 1,2-dioctadecanoyl-sn-glycerol 3-phosphate | cytosol | - | - | -
CDP-diacylglycerol synthetase (n-C18:0) | CTP + H+ + 1,2-dioctadecanoyl-sn-glycerol 3-phosphate → CDP-1,2-dioctadecanoylglycerol + Diphosphate | cytosol | 2.7.7.41 | k141_10_179 | -
Phosphatidylglycerol synthase (n-C18:0) | CDP-1,2-dioctadecanoylglycerol + Glycerol 3-phosphate → CMP + H+ + Phosphatidylglycerophosphate (dioctadecanoyl, n-C18:0) | cytosol | 2.7.8.5 | k141_39_43 | -
Diacylglycerol kinase (n-C18:1) | 1,2-Diacyl-sn-glycerol (dioctadec-11-enoyl, n-C18:1) + ATP → ADP + H+ + 1,2-dioctadec-11-enoyl-sn-glycerol 3-phosphate | cytosol | - | - | -
CDP-diacylglycerol synthetase (n-C18:1) | CTP + H+ + 1,2-dioctadec-11-enoyl-sn-glycerol 3-phosphate → CDP-1,2-dioctadec-11-enoylglycerol + Diphosphate | cytosol | 2.7.7.41 | k141_10_179 | -
Phosphatidylglycerol synthase (n-C18:1) | CDP-1,2-dioctadec-11-enoylglycerol + Glycerol 3-phosphate → CMP + H+ + Phosphatidylglycerophosphate (dioctadec-11-enoyl, n-C18:1) | cytosol | 2.7.8.5 | k141_39_43 | -
Glycerol 3 phosphate dehydrogenase  NAD | Dihydroxyacetone phosphate + H+ + NADH ⇌ Glycerol 3-phosphate + NAD+ | cytosol | 1.1.1.8, 1.1.1.94 | k141_10_226 | -
Glycerol-3-phosphate acyltransferase (C12:0) | Dodecanoyl-ACP (n-C12:0ACP) + Glycerol 3-phosphate → 1-dodecanoyl-sn-glycerol 3-phosphate + Acyl carrier protein | cytosol | 2.3.1.15 | k141_15_320 or k141_40_61 | -
Glycerol-3-phosphate acyltransferase (C14:1) | Glycerol 3-phosphate + Cis-tetradec-7-enoyl-[acyl-carrier protein] (n-C14:1) → 1-tetradec-7-enoyl-sn-glycerol 3-phosphate + Acyl carrier protein | cytosol | 2.3.1.15 | k141_40_61 | -
Glycerol-3-phosphate acyltransferase (C16:1) | Glycerol 3-phosphate + Cis-hexadec-9-enoyl-[acyl-carrier protein] (n-C16:1) → 1-hexadec-9-enoyl-sn-glycerol 3-phosphate + Acyl carrier protein | cytosol | 2.3.1.15 | k141_10_227 or k141_15_320 or k141_40_61 | -
Lysophospholipase L2 (2-acylglycerophosphotidate, n-C12:0) | 2-dodecanoyl-sn-glycerol 3-phosphate + H2O → Dodecanoate (n-C12:0) + Glycerol 3-phosphate + 2 H+ | cytosol | 3.1.1.5 | - | -
2-acyl-glycerophospho-ethanolamine acyltransferase (n-C12:0) | 2-Acyl-sn-glycero-3-phosphoethanolamine (n-C12:0) + ATP + Dodecanoate (n-C12:0) → AMP + Phosphatidylethanolamine (didodecanoyl, n-C12:0) + Diphosphate | cytosol | - | k141_34_3 | -
2-acyl-glycerophospho-glycerol acyltransferase (n-C12:0) | 2-Acyl-sn-glycero-3-phosphoglycerol (n-C12:0) + ATP + Dodecanoate (n-C12:0) → AMP + Phosphatidylglycerol (didodecanoyl, n-C12:0) + Diphosphate | cytosol | - | k141_34_3 | -
Lysophospholipase L2 (2-acylglycerophosphotidate, n-C14:1) | 2-tetradec-7-enoyl-sn-glycerol 3-phosphate + H2O → Glycerol 3-phosphate + 2 H+ + Tetradecenoate (n-C14:1) | cytosol | 3.1.1.5 | - | -
2-acyl-glycerophospho-ethanolamine acyltransferase (n-C14:1) | 2-Acyl-sn-glycero-3-phosphoethanolamine (n-C14:1) + ATP + Tetradecenoate (n-C14:1) → AMP + Phosphatidylethanolamine (ditetradec-7-enoyl, n-C14:1) + Diphosphate | cytosol | - | k141_34_3 | -
2-acyl-glycerophospho-glycerol acyltransferase (n-C14:1) | 2-Acyl-sn-glycero-3-phosphoglycerol (n-C14:1) + ATP + Tetradecenoate (n-C14:1) → AMP + Phosphatidylglycerol (ditetradec-7-enoyl, n-C14:1) + Diphosphate | cytosol | - | k141_34_3 | -
Lysophospholipase L2 (2-acylglycerophosphotidate, n-C16:1) | 2-hexadec-9-enoyl-sn-glycerol 3-phosphate + H2O → Glycerol 3-phosphate + 2 H+ + Hexadecenoate (n-C16:1) | cytosol | - | - | -
2-acyl-glycerophospho-ethanolamine acyltransferase (n-C16:1) | 2-Acyl-sn-glycero-3-phosphoethanolamine (n-C16:1) + ATP + Hexadecenoate (n-C16:1) → AMP + Phosphatidylethanolamine (dihexadec-9enoyl, n-C16:1) + Diphosphate | cytosol | - | k141_34_3 | -
2-acyl-glycerophospho-glycerol acyltransferase (n-C16:1) | 2-Acyl-sn-glycero-3-phosphoglycerol (n-C16:1) + ATP + Hexadecenoate (n-C16:1) → AMP + Phosphatidylglycerol (dihexadec-9-enoyl, n-C16:1) + Diphosphate | cytosol | - | k141_34_3 | -
Lysophospholipase L2 (2-acylglycerophosphoethanolamine, n-C14:1) | 2-Acyl-sn-glycero-3-phosphoethanolamine (n-C14:1) + H2O → Sn-Glycero-3-phosphoethanolamine + H+ + Tetradecenoate (n-C14:1) | cytosol | - | - | -
Glycerophosphodiester phosphodiesterase (Glycerophosphoethanolamine) | Sn-Glycero-3-phosphoethanolamine + H2O → Ethanolamine + Glycerol 3-phosphate + H+ | cytosol | 3.1.4.2, 3.1.4.46 | - | -
Lysophospholipase L2 (2-acylglycerophosphoethanolamine, n-C16:1) | 2-Acyl-sn-glycero-3-phosphoethanolamine (n-C16:1) + H2O → Sn-Glycero-3-phosphoethanolamine + H+ + Hexadecenoate (n-C16:1) | cytosol | - | - | -
Phosphatidylglycerol phosphate phosphatase (periplasm, n-C14:0) | H2O + Phosphatidylglycerophosphate (didodecanoyl, n-C12:0) → Phosphatidylglycerol (didodecanoyl, n-C12:0) + Phosphate | periplasm | 3.1.3.27 | - | -
Cardiolipin synthase (periplasmic, n-C12:0) | 2 Phosphatidylglycerol (didodecanoyl, n-C12:0) ⇌ Cardiolipin (tetradodecanoyl, n-C12:0) + Glycerol | periplasm | - | k141_21_35 | -
Cardiolipin hydrolase (periplasm, n-C12:0) | Cardiolipin (tetradodecanoyl, n-C12:0) + H2O → H+ + 1,2-didodecanoyl-sn-glycerol 3-phosphate + Phosphatidylglycerol (didodecanoyl, n-C12:0) | periplasm | - | - | -
Phosphatidate phosphatase (periplasmic, n-C12:0) | H2O + 1,2-didodecanoyl-sn-glycerol 3-phosphate → 1,2-Diacyl-sn-glycerol (didodecanoyl, n-C12:0) + Phosphate | periplasm | - | - | -
Phospholipase A1 (phosphatidate, n-C12:0) (periplasm) | H2O + 1,2-didodecanoyl-sn-glycerol 3-phosphate → 2-dodecanoyl-sn-glycerol 3-phosphate + Dodecanoate (n-C12:0) | periplasm | 3.1.1.32 | - | -
Phospholipase A1 (phosphatidylglycerol, n-C12:0) (periplasm) | H2O + Phosphatidylglycerol (didodecanoyl, n-C12:0) → 2-Acyl-sn-glycero-3-phosphoglycerol (n-C12:0) + Dodecanoate (n-C12:0) + H+ | periplasm | - | - | -
Cardiolipin synthase (periplasmic, n-C14:0) | 2 Phosphatidylglycerol (ditetradecanoyl, n-C14:0) ⇌ Cardiolipin (tetratetradecanoyl, n-C14:0) + Glycerol | periplasm | - | k141_21_35 | -
Cardiolipin hydrolase (periplasm, n-C14:0) | Cardiolipin (tetratetradecanoyl, n-C14:0) + H2O → H+ + 1,2-ditetradecanoyl-sn-glycerol 3-phosphate + Phosphatidylglycerol (ditetradecanoyl, n-C14:0) | periplasm | - | - | -
Phosphatidate phosphatase (periplasmic, n-C14:0) | H2O + 1,2-ditetradecanoyl-sn-glycerol 3-phosphate → 1,2-Diacyl-sn-glycerol (ditetradecanoyl, n-C14:0) + Phosphate | periplasm | - | - | -
Phospholipase A1 (phosphatidylglycerol, n-C14:0) (periplasm) | H2O + Phosphatidylglycerol (ditetradecanoyl, n-C14:0) → 2-Acyl-sn-glycero-3-phosphoglycerol (n-C14:0) + H+ + Tetradecanoate (n-C14:0) | periplasm | - | - | -
Cardiolipin synthase (periplasmic, n-C14:1) | 2 Phosphatidylglycerol (ditetradec-7-enoyl, n-C14:1) ⇌ Cardiolipin (tetratetradec-7-enoyl, n-C14:1) + Glycerol | periplasm | - | k141_21_35 | -
Cardiolipin hydrolase (periplasm, n-C14:1) | Cardiolipin (tetratetradec-7-enoyl, n-C14:1) + H2O → H+ + 1,2-ditetradec-7-enoyl-sn-glycerol 3-phosphate + Phosphatidylglycerol (ditetradec-7-enoyl, n-C14:1) | periplasm | - | - | -
Phosphatidate phosphatase (periplasmic, n-C14:1) | H2O + 1,2-ditetradec-7-enoyl-sn-glycerol 3-phosphate → 1,2-Diacyl-sn-glycerol (ditetradec-7-enoyl, n-C14:1) + Phosphate | periplasm | - | - | -
Phospholipase A1 (phosphatidate, n-C14:1) (periplasm) | H2O + 1,2-ditetradec-7-enoyl-sn-glycerol 3-phosphate → 2-tetradec-7-enoyl-sn-glycerol 3-phosphate + Tetradecenoate (n-C14:1) | periplasm | 3.1.1.32 | - | -
Phospholipase A1 (phosphatidylglycerol, n-C14:1) (periplasm) | H2O + Phosphatidylglycerol (ditetradec-7-enoyl, n-C14:1) → 2-Acyl-sn-glycero-3-phosphoglycerol (n-C14:1) + H+ + Tetradecenoate (n-C14:1) | periplasm | - | - | -
Cardiolipin synthase (periplasmic, n-C16:0) | 2 Phosphatidylglycerol (dihexadecanoyl, n-C16:0) ⇌ Cardiolipin (tetrahexadecanoyl, n-C16:0) + Glycerol | periplasm | - | k141_21_35 | -
Cardiolipin hydrolase (periplasm, n-C16:0) | Cardiolipin (tetrahexadecanoyl, n-C16:0) + H2O → H+ + 1,2-dihexadecanoyl-sn-glycerol 3-phosphate + Phosphatidylglycerol (dihexadecanoyl, n-C16:0) | periplasm | - | - | -
Phosphatidate phosphatase (periplasmic, n-C16:0) | H2O + 1,2-dihexadecanoyl-sn-glycerol 3-phosphate → 1,2-Diacyl-sn-glycerol (dihexadecanoyl, n-C16:0) + Phosphate | periplasm | 3.1.3.4 | - | -
Phospholipase A1 (phosphatidylglycerol, n-C16:0) (periplasm) | H2O + Phosphatidylglycerol (dihexadecanoyl, n-C16:0) → 2-Acyl-sn-glycero-3-phosphoglycerol (n-C16:0) + H+ + Hexadecanoate (n-C16:0) | periplasm | - | - | -
Cardiolipin synthase (periplasmic, n-C16:1) | 2 Phosphatidylglycerol (dihexadec-9-enoyl, n-C16:1) ⇌ Cardiolipin (tetrahexadec-9-enoyl, n-C16:1) + Glycerol | periplasm | - | k141_21_35 | -
Cardiolipin hydrolase (periplasm, n-C16:1) | Cardiolipin (tetrahexadec-9-enoyl, n-C16:1) + H2O → H+ + 1,2-dihexadec-9-enoyl-sn-glycerol 3-phosphate + Phosphatidylglycerol (dihexadec-9-enoyl, n-C16:1) | periplasm | - | - | -
Phosphatidate phosphatase (periplasmic, n-C16:1) | H2O + 1,2-dihexadec-9-enoyl-sn-glycerol 3-phosphate → 1,2-Diacyl-sn-glycerol (dihexadec-9-enoyl, n-C16:1) + Phosphate | periplasm | - | - | -
Phospholipase A1 (phosphatidate, n-C16:1) (periplasm) | H2O + 1,2-dihexadec-9-enoyl-sn-glycerol 3-phosphate → 2-hexadec-9-enoyl-sn-glycerol 3-phosphate + Hexadecenoate (n-C16:1) | periplasm | - | - | -
Phospholipase A1 (phosphatidylglycerol, n-C16:1) (periplasm) | H2O + Phosphatidylglycerol (dihexadec-9-enoyl, n-C16:1) → 2-Acyl-sn-glycero-3-phosphoglycerol (n-C16:1) + H+ + Hexadecenoate (n-C16:1) | periplasm | - | - | -
Cardiolipin synthase (periplasmic, n-C18:0) | 2 Phosphatidylglycerol (dioctadecanoyl, n-C18:0) ⇌ Cardiolipin (tetraoctadecanoyl, n-C18:0) + Glycerol | periplasm | - | k141_21_35 | -
Cardiolipin hydrolase (periplasm, n-C18:0) | Cardiolipin (tetraoctadecanoyl, n-C18:0) + H2O → H+ + 1,2-dioctadecanoyl-sn-glycerol 3-phosphate + Phosphatidylglycerol (dioctadecanoyl, n-C18:0) | periplasm | - | - | -
Phosphatidate phosphatase (periplasmic, n-C18:0) | H2O + 1,2-dioctadecanoyl-sn-glycerol 3-phosphate → 1,2-Diacyl-sn-glycerol (dioctadecanoyl, n-C18:0) + Phosphate | periplasm | - | - | -
Phospholipase A1 (phosphatidylglycerol, n-C18:0) (periplasm) | H2O + Phosphatidylglycerol (dioctadecanoyl, n-C18:0) → 2-Acyl-sn-glycero-3-phosphoglycerol (n-C18:0) + H+ + Octadecanoate (n-C18:0) | periplasm | - | - | -
Cardiolipin synthase (periplasmic, n-C18:1) | 2 Phosphatidylglycerol (dioctadec-11-enoyl, n-C18:1) ⇌ Cardiolipin (tetraoctadec-11-enoyl, n-C18:1) + Glycerol | periplasm | - | k141_21_35 | -
Cardiolipin hydrolase (periplasm, n-C18:1) | Cardiolipin (tetraoctadec-11-enoyl, n-C18:1) + H2O → H+ + 1,2-dioctadec-11-enoyl-sn-glycerol 3-phosphate + Phosphatidylglycerol (dioctadec-11-enoyl, n-C18:1) | periplasm | - | - | -
Phosphatidate phosphatase (periplasmic, n-C18:1) | H2O + 1,2-dioctadec-11-enoyl-sn-glycerol 3-phosphate → 1,2-Diacyl-sn-glycerol (dioctadec-11-enoyl, n-C18:1) + Phosphate | periplasm | - | - | -
Phospholipase A1 (phosphatidylglycerol, n-C18:1) (periplasm) | H2O + Phosphatidylglycerol (dioctadec-11-enoyl, n-C18:1) → 2-Acyl-sn-glycero-3-phosphoglycerol (n-C18:1) + H+ + Octadecenoate (n-C18:1) | periplasm | - | - | -
Phosphatidylglycerol phosphate phosphatase (periplasm, n-C14:0) | H2O + Phosphatidylglycerophosphate (ditetradecanoyl, n-C14:0) → Phosphatidylglycerol (ditetradecanoyl, n-C14:0) + Phosphate | periplasm | - | - | -
Phosphatidylglycerol phosphate phosphatase (periplasm, n-C14:1) | H2O + Phosphatidylglycerophosphate (ditetradec-7-enoyl, n-C14:1) → Phosphatidylglycerol (ditetradec-7-enoyl, n-C14:1) + Phosphate | periplasm | - | - | -
Phosphatidylglycerol phosphate phosphatase (periplasm, n-C16:0) | H2O + Phosphatidylglycerophosphate (dihexadecanoyl, n-C16:0) → Phosphatidylglycerol (dihexadecanoyl, n-C16:0) + Phosphate | periplasm | 3.1.3.27 | - | -
Phosphatidylglycerol phosphate phosphatase (periplasm, n-C16:1) | H2O + Phosphatidylglycerophosphate (dihexadec-9-enoyl, n-C16:1) → Phosphatidylglycerol (dihexadec-9-enoyl, n-C16:1) + Phosphate | periplasm | 3.1.3.27 | - | -
Phosphatidylglycerol phosphate phosphatase (periplasm, n-C18:0) | H2O + Phosphatidylglycerophosphate (dioctadecanoyl, n-C18:0) → Phosphatidylglycerol (dioctadecanoyl, n-C18:0) + Phosphate | periplasm | 3.1.3.27 | - | -
Phosphatidylglycerol phosphate phosphatase (periplasm, n-C18:1) | H2O + Phosphatidylglycerophosphate (dioctadec-11-enoyl, n-C18:1) → Phosphatidylglycerol (dioctadec-11-enoyl, n-C18:1) + Phosphate | periplasm | 3.1.3.27 | - | -
Phospholipase A1 (phosphatidylethanolamine, n-C12:0) (periplasm) | H2O + Phosphatidylethanolamine (didodecanoyl, n-C12:0) → 2-Acyl-sn-glycero-3-phosphoethanolamine (n-C12:0) + Dodecanoate (n-C12:0) + H+ | periplasm | - | - | -
Phospholipase A1 (phosphatidylethanolamine, n-C14:0) (periplasm) | H2O + Phosphatidylethanolamine (ditetradecanoyl, n-C14:0) → 2-Acyl-sn-glycero-3-phosphoethanolamine (n-C14:0) + H+ + Tetradecanoate (n-C14:0) | periplasm | - | - | -
Phospholipase A1 (phosphatidylethanolamine, n-C14:1) (periplasm) | H2O + Phosphatidylethanolamine (ditetradec-7-enoyl, n-C14:1) → 2-Acyl-sn-glycero-3-phosphoethanolamine (n-C14:1) + H+ + Tetradecenoate (n-C14:1) | periplasm | - | - | -
Phospholipase A1 (phosphatidylethanolamine, n-C16:0) (periplasm) | H2O + Phosphatidylethanolamine (dihexadecanoyl, n-C16:0) → 2-Acyl-sn-glycero-3-phosphoethanolamine (n-C16:0) + H+ + Hexadecanoate (n-C16:0) | periplasm | 3.1.1.32 | - | -
Phospholipase A1 (phosphatidylethanolamine, n-C16:1) (periplasm) | H2O + Phosphatidylethanolamine (dihexadec-9enoyl, n-C16:1) → 2-Acyl-sn-glycero-3-phosphoethanolamine (n-C16:1) + H+ + Hexadecenoate (n-C16:1) | periplasm | - | - | -
Phospholipase A1 (phosphatidylethanolamine, n-C18:0) (periplasm) | H2O + Phosphatidylethanolamine (dioctadecanoyl, n-C18:0) → 2-Acyl-sn-glycero-3-phosphoethanolamine (n-C18:0) + H+ + Octadecanoate (n-C18:0) | periplasm | 3.1.1.32 | - | -
Phospholipase A1 (phosphatidylethanolamine, n-C18:1) (periplasm) | H2O + Phosphatidylethanolamine (dioctadec-11-enoyl, n-C18:1) → 2-Acyl-sn-glycero-3-phosphoethanolamine (n-C18:1) + H+ + Octadecenoate (n-C18:1) | periplasm | - | - | -
Phospholipase A2 (phosphatidylethanolamine, n-C12:0) (periplasm) | H2O + Phosphatidylethanolamine (didodecanoyl, n-C12:0) → 1-Acyl-sn-glycero-3-phosphoethanolamine (n-C12:0) + Dodecanoate (n-C12:0) + H+ | periplasm | - | - | -
Lysophospholipase L1 (2-acylglycerophosphoethanolamine, n-C12:0) (periplasm) | 1-Acyl-sn-glycero-3-phosphoethanolamine (n-C12:0) + H2O → Dodecanoate (n-C12:0) + Sn-Glycero-3-phosphoethanolamine + H+ | periplasm | - | - | -